De Novo Triacylglycerol Biosynthesis TG(24:0/20:3(8Z,11Z,14Z)/20:4(5Z,8Z,11Z,14Z)) (SMP0037032, PW037934)

Organism: Homo sapiens
Category: Metabolic

Reactions and transport:
1. NADH + Dihydroxyacetone phosphate + Hydrogen Ion => NAD + Glycerol 3-phosphate; catalyst: Glycerol-3-phosphate dehydrogenase [NAD(+)], cytoplasmic (GPD1)
2. Tetracosanoyl-CoA + Glycerol 3-phosphate => Coenzyme A + LPA(24:0/0:0); catalyst: Glycerol-3-phosphate acyltransferase 1, mitochondrial (GPAM)
3. Dihomo-gamma-Linolenoyl-CoA + LPA(24:0/0:0) => Coenzyme A + PA(24:0/20:3(8Z,11Z,14Z)); catalyst: 1-acyl-sn-glycerol-3-phosphate acyltransferase alpha (AGPAT1)
4. Water + PA(24:0/20:3(8Z,11Z,14Z)) => DG(24:0/20:3(8Z,11Z,14Z)/0:0) + Phosphate; catalyst: Phosphatidate phosphatase LPIN1 (LPIN1)
5. Arachidonyl-CoA + DG(24:0/20:3(8Z,11Z,14Z)/0:0) => Coenzyme A + TG(24:0/20:3(8Z,11Z,14Z)/20:4(5Z,8Z,11Z,14Z)); catalyst: Diacylglycerol O-acyltransferase 1 (DGAT1)

Linked pathways:
Glycolysis via Dihydroxyacetone phosphate

Proteins:
Glycerol-3-phosphate acyltransferase 1, mitochondrial (GPAM, Q9HCL2); Glycerol-3-phosphate dehydrogenase [NAD(+)], cytoplasmic (GPD1, P21695); 1-acyl-sn-glycerol-3-phosphate acyltransferase alpha (AGPAT1, Q99943); Diacylglycerol O-acyltransferase 1 (DGAT1, O75907); Phosphatidate phosphatase LPIN1 (LPIN1, Q14693)

Metabolites:
Arachidonyl-CoA; Coenzyme A; DG(24:0/20:3(8Z,11Z,14Z)/0:0); Dihomo-gamma-Linolenoyl-CoA; Dihydroxyacetone phosphate; Glycerol 3-phosphate; Hydrogen Ion; LPA(24:0/0:0); NAD; NADH; PA(24:0/20:3(8Z,11Z,14Z)); Phosphate; TG(24:0/20:3(8Z,11Z,14Z)/20:4(5Z,8Z,11Z,14Z)); Tetracosanoyl-CoA; Water

Summary:
A triglyceride (TG, triacylglycerol, TAG, or triacylglyceride) is an ester derived from glycerol and three fatty acids. Triglycerides are the main constituents of body fat in humans and other animals, as well as vegetable fat. They are also present in the blood to enable the bidirectional transference of adipose fat and blood glucose from the liver, and are a major component of human skin oils. (Wikipedia) De novo biosynthesis of triglycerides is also known as the phosphatidic acid pathway, and it is mainly associated with the liver and adipose tissue. All membrane-localized enzymes are coloured dark green in the image. First, dihydroxyacetone phosphate (or glycerone phosphate) from glycolysis is used by the cytosolic enzyme glycerol-3-phosphate dehydrogenase [NAD(+)] to synthesize sn-glycerol 3-phosphate. Second, the mitochondrial outer membrane enzyme glycerol-3-phosphate acyltransferase esterifies an acyl-group to the sn-1 position of sn-glycerol 3-phosphate to form 1-acyl-sn-glycerol 3-phosphate (lysophosphatidic acid or LPA). The next three steps are localized to the endoplasmic reticulum membrane. The enzyme 1-acyl-sn-glycerol-3-phosphate acyltransferase converts LPA into phosphatidic acid (1,2-diacyl-sn-glycerol 3-phosphate) by esterifying an acyl-group to the sn-2 position of the glycerol backbone. Next, magnesium-dependent phosphatidate phosphatase catalyzes the conversion of phosphatidic acid into diacylglycerol. Last, the enzyme diacylglycerol O-acyltransferase synthesizes triacylglycerol from diacylglycerol and a fatty acyl-CoA.

References:
PMID 18238778, PMID 21873652, PMID 16214399, PMID 8944226, PMID 24549054, PMID 7772607, PMID 14702039, PMID 17974005